Cardiolipin Biosynthesis CL(22:5(4Z,7Z,10Z,13Z,16Z)/18:0/20:3(11Z,14Z,17Z)/20:4(5Z,8Z,11Z,14Z)) (SMP0238992)

Organism: Homo sapiens
Category: Metabolite Pathway / Metabolic

Reactions among these elements
1. Dihydroxyacetone phosphate + NADH => Glycerol 3-phosphate + NAD; catalysed by Glycerol-3-phosphate dehydrogenase [NAD(+)], cytoplasmic (GPD1)
2. Osbondoyl-CoA + Glycerol 3-phosphate => Coenzyme A + LysoPA(22:5(4Z,7Z,10Z,13Z,16Z)/0:0); catalysed by Glycerol-3-phosphate acyltransferase (GPAM)
3. LysoPA(22:5(4Z,7Z,10Z,13Z,16Z)/0:0) + Stearoyl-CoA => PA(22:5(4Z,7Z,10Z,13Z,16Z)/18:0) + Coenzyme A; catalysed by 1-Acyl-sn-glycerol-3-phosphate acyltransferase epsilon (AGPAT5)
4. Cytidine triphosphate + PA(22:5(4Z,7Z,10Z,13Z,16Z)/18:0) => Pyrophosphate + CDP-DG(22:5(4Z,7Z,10Z,13Z,16Z)/18:0); catalysed by Phosphatidate cytidylyltransferase 2 (CDS2)
5. CDP-DG(22:5(4Z,7Z,10Z,13Z,16Z)/18:0) + Glycerol 3-phosphate => PGP(22:5(4Z,7Z,10Z,13Z,16Z)/18:0) + Cytidine monophosphate; catalysed by CDP-diacylglycerol--glycerol-3-phosphate 3-phosphatidyltransferase, mitochondrial (PGS1)

Proteins
Glycerol-3-phosphate dehydrogenase [NAD(+)], cytoplasmic (GPD1, P21695); 1-Acyl-sn-glycerol-3-phosphate acyltransferase epsilon (AGPAT5, Q9NUQ2); Phosphatidate cytidylyltransferase 2 (CDS2, O95674); CDP-diacylglycerol--glycerol-3-phosphate 3-phosphatidyltransferase, mitochondrial (PGS1, Q32NB8); Phosphatidylglycerophosphatase and protein-tyrosine phosphatase 1 (PTPMT1, Q8WUK0); Cardiolipin synthase (CRLS1, Q9UJA2); Glycerol-3-phosphate acyltransferase

Genes in the diagram
GPAM

Metabolites
CDP-DG(22:5(4Z,7Z,10Z,13Z,16Z)/18:0); Coenzyme A; Cytidine monophosphate; Cytidine triphosphate; Dihydroxyacetone phosphate; Glycerol 3-phosphate; Hydrogen Ion; LysoPA(22:5(4Z,7Z,10Z,13Z,16Z)/0:0); NAD; NADH; Osbondoyl-CoA; PA(22:5(4Z,7Z,10Z,13Z,16Z)/18:0); PG(16:0/16:0); PGP(22:5(4Z,7Z,10Z,13Z,16Z)/18:0); Phosphate; Pyrophosphate; Stearoyl-CoA; Water

Summary
Cardiolipin (CL) is an important component of the inner mitochondrial membrane where it constitutes about 20% of the total lipid composition. It is essential for the optimal function of numerous enzymes that are involved in mitochondrial energy metabolism (Wikipedia). Cardiolipin biosynthesis occurs mainly in the mitochondria, but there also exists an alternative synthesis route for CDP-diacylglycerol that takes place in the endoplasmic reticulum. This second route may supplement this pathway. All membrane-localized enzymes are coloured dark green in the image. First, dihydroxyacetone phosphate (or glycerone phosphate) from glycolysis is used by the cytosolic enzyme glycerol-3-phosphate dehydrogenase [NAD(+)] to synthesize sn-glycerol 3-phosphate. Second, the mitochondrial outer membrane enzyme glycerol-3-phosphate acyltransferase esterifies an acyl-group to the sn-1 position of sn-glycerol 3-phosphate to form 1-acyl-sn-glycerol 3-phosphate (lysophosphatidic acid or LPA). Third, the enzyme 1-acyl-sn-glycerol-3-phosphate acyltransferase converts LPA into phosphatidic acid (PA or 1,2-diacyl-sn-glycerol 3-phosphate) by esterifying an acyl-group to the sn-2 position of the glycerol backbone. PA is then transferred to the inner mitochondrial membrane to continue cardiolipin synthesis. Fourth, magnesium-dependent phosphatidate cytidylyltransferase catalyzes the conversion of PA into CDP-diacylglycerol. Fifth, CDP-diacylglycerol--glycerol-3-phosphate 3-phosphatidyltransferase synthesizes phosphatidylglycerophosphate (PGP). Sixth, phosphatidylglycerophosphatase and protein-tyrosine phosphatase dephosphorylates PGP to form phosphatidylglycerol (PG). Last, cardiolipin synthase catalyzes the synthesis of cardiolipin by transferring a phosphatidyl group from a second CDP-diacylglycerol to PG. It requires a divalent metal cation cofactor.

References
PMID 16678169, PMID 21173190, PMID 22409430, PMID 16460752, PMID 24549054, PMID 7772607, PMID 14702039, PMID 17974005